Path2Models BMID000000140532: Penicillin and cephalosporin biosynthesis
Organism: Beijerinckia indica subsp. indica (strain ATCC 9039 / DSM 1715 / NCIB 8712)
1 reaction and 1 gene.
The model assigns no subsystems; reactions are grouped by the KEGG pathway of their KEGG reaction, so a group may be only a fragment of its pathway. Arrows are two-way because the pipeline did not curate directions.

reaction | equation | compartment | EC | gene rule | PMID
Penicillin hydrolase | H2O + penicillin <-> penicilloic acid | intracellular | 3.5.2.6 | Bind_1435 | -